BF_LR_Cellulose (itsamit/BovineGut): Atrazine degradation
Organism: an organism or community that the file does not name
8 reactions and 6 genes.
The model file names no subsystems; reactions are grouped by the subsystem or pathway that their identifiers have in BiGG, VMH, KEGG or MetaCyc, so a group may be only a fragment of its pathway.

- Cyromazine + H2O + H+ <=> N-Cyclopropylammeline + NH3 in the c0bf. rxn04779 (EC 3.5.4.-), encoded by fig|6666666.1032887.peg.1416.
- H2O + H+ + N-Cyclopropylammeline <=> NH3 + N-Cyclopropylammelide in the c0bf. rxn04780 (EC 3.5.4.-), encoded by fig|6666666.1032887.peg.1416.
- N-Cyclopropylammelide + H2O + H+ <=> Cyanuric acid + Cyclopropylamine in the c0bf. rxn04781 (EC 3.5.4.-), encoded by fig|6666666.1032887.peg.1416.
- H2O + Biuret <=> Allophanate + NH3 in the c0bf. biuret amidohydrolase (EC 3.5.1.84), encoded by fig|6666666.1032887.peg.2765 or fig|6666666.1032887.peg.3831.
- Cyromazine + H2O + H+ <=> N-Cyclopropylammeline + NH3 in the c0lr. rxn04779 (EC 3.5.4.-), encoded by fig|6666666.1104740.peg.1816.
- H2O + H+ + N-Cyclopropylammeline <=> NH3 + N-Cyclopropylammelide in the c0lr. rxn04780 (EC 3.5.4.-), encoded by fig|6666666.1104740.peg.1816.
- N-Cyclopropylammelide + H2O + H+ <=> Cyanuric acid + Cyclopropylamine in the c0lr. rxn04781 (EC 3.5.4.-), encoded by fig|6666666.1104740.peg.1816.
- H2O + Biuret <=> Allophanate + NH3 in the c0lr. biuret amidohydrolase (EC 3.5.1.84), encoded by fig|6666666.1104740.peg.1829 or fig|6666666.1104740.peg.1867.